AGORA2 Haemophilus influenzae F3047: Sulfur metabolism
Organism: Haemophilus influenzae F3047
6 reactions and 2 genes.
Reactions are grouped by the subsystem they have in other AGORA2 strains.

1. sulfur:oxygen oxidoreductase (hydrogen-sulfide- and sulfite-forming) (SOOR)
   4 H2O + O2 + 4 Sulfur -> 2 Hydrogen sulfide + 4 H+ + 2 Sulfite  (cytoplasm)

2. Hydrogen sulfide oxidation (H2SO)
   Hydrogen sulfide + 2 O2 -> 2 H+ + sulfate  (cytoplasm)

3. AMP,sulfite:(FAD) oxidoreductase, irreversible (AMPSO3OXi)
   AMP + FAD + 2 H+ + Sulfite -> 5-adenylyl sulfate(2-) + FADH2  (cytoplasm)

4. sulfite reductase (NADPH2) (SULRi), EC 1.8.1.2
   5 H+ + 3 NADPH + Sulfite -> 3 H2O + Hydrogen sulfide + 3 NADP+  (cytoplasm)

5. Thiosulfate Sulfurtransferase (THSFST), EC 2.8.1.1
   hydrogen cyanide + thiosulfate(2-) <-> H+ + Sulfite + thiocyanate  (cytoplasm)
   Genes: HICON_RS02950

6. Thioredoxin reductase (EC 1.8.1.9) (TRDRr)
   H+ + NADPH + Oxidized thioredoxin <-> NADP+ + Reduced thioredoxin  (cytoplasm)
   Genes: HICON_RS09165